AGORA2 Staphylococcus aureus subsp aureus VRS11a: Ubiquinone and other terpenoid-quinone biosynthesis
Organism: Staphylococcus aureus subsp aureus VRS11a
24 reactions and 12 genes.

- 4-hydroxybenzoate + all-trans-Octaprenyl diphosphate -> 3-Octaprenyl-4-hydroxybenzoate + Diphosphate in the cytosol. Hydroxybenzoate octaprenyltransferase (EC 2.5.1.39), no gene assigned.
- 3-Octaprenyl-4-hydroxybenzoate + H+ -> 2-Octaprenylphenol + CO2 in the cytosol. Octaprenyl-hydroxybenzoate decarboxylase (EC 4.1.1.-), no gene assigned.
- 2-Octaprenylphenol + 2 ATP + 3 H2O + NAD+ -> 2-Octaprenyl-6-hydroxyphenol + 2 ADP + 3 H+ + NADH + 2 phosphate in the cytosol. 2-Octaprenylphenol hydroxylase (anaerobic), no gene assigned.
- 2-Octaprenyl-6-hydroxyphenol + S-Adenosyl-L-methionine -> 2-Octaprenyl-6-methoxyphenol + S-Adenosyl-L-homocysteine + H+ in the cytosol. 2-octaprenyl-6-hydroxyphenol methylase (EC 2.1.1.222, 2.1.1.64), no gene assigned.
- 2-Octaprenyl-6-methoxyphenol + 2 ATP + 3 H2O + NAD+ -> 2-Octaprenyl-6-methoxy-1,4-benzoquinol + 2 ADP + 3 H+ + NADH + 2 phosphate in the cytosol. 2-octaprenyl-6-methoxyphenol hydroxylase (anaerobic) (EC 1.14.13.-), no gene assigned.
- 2-Octaprenyl-6-methoxy-1,4-benzoquinol + S-Adenosyl-L-methionine -> 2-Octaprenyl-3-methyl-6-methoxy- 1,4-benzoquinol + S-Adenosyl-L-homocysteine + H+ in the cytosol. 2-Octaprenyl-6-methoxy-benzoquinol methylase (EC 2.1.1.201), no gene assigned.
- 2-Octaprenyl-3-methyl-6-methoxy- 1,4-benzoquinol + 2 ATP + 3 H2O + NAD+ -> 2-Octaprenyl-3-methyl-5-hydroxy-6-methoxy-1,4-benzoquinol + 2 ADP + 3 H+ + NADH + 2 phosphate in the cytosol. 2-Octaprenyl-3-methyl-6-methoxy-1,4-benzoquinol hydroxylase (anaerobic) (EC 1.14.13.-), no gene assigned.
- 2-Octaprenyl-3-methyl-5-hydroxy-6-methoxy-1,4-benzoquinol + S-Adenosyl-L-methionine -> S-Adenosyl-L-homocysteine + H+ + Ubiquinol-8 in the cytosol. 3-Dimethylubiquinonol 3-methyltransferase (EC 2.1.1.64), no gene assigned.
- S-Adenosyl-L-homocysteine + Menaquinol 7 + NADP+ -> 2-Demethylmenaquinone 7 + S-Adenosyl-L-methionine + NADPH in the cytosol. S-adenosylmethione,2-demthylmenaquinone methyltransferase (menaquinone 7), no gene assigned.
- 2-Demethylmenaquinone 7 + CO2 + NADH + Diphosphate -> 1,4-Dihydroxy-2-naphthoate + all-trans-Heptaprenyl diphosphate + NAD+ in the cytosol. 1,4-dihydroxy-2-naphthoate polyprenyltransferase (EC 2.5.1.74), no gene assigned.
- 1,4-Dihydroxy-2-naphthoate + all-trans-Octaprenyl diphosphate -> 2-Demethylmenaquinone 8 + CO2 + H+ + Diphosphate in the cytosol. 1,4-dihydroxy-2-naphthoate octaprenyltransferase, encoded by 1116224.3.987.peg.
- 2-Demethylmenaquinone 8 + S-Adenosyl-L-methionine <-> S-Adenosyl-L-homocysteine + H+ + Menaquinone 8 in the cytosol. S-adenosylmethione:2-demthylmenaquinone methyltransferase (menaquinone 8), encoded by 1116224.3.276.peg or 1116224.3.1419.peg.
- 1,4-Dihydroxy-2-naphthoate + H+ + all-trans-Octaprenyl diphosphate -> 2-Demethylmenaquinol 8 + CO2 + Diphosphate in the cytosol. 1,4-dihydroxy-2-naphthoate octaprenyltransferase (EC 2.5.1.74), no gene assigned.
- 2-Demethylmenaquinol 8 + S-Adenosyl-L-methionine -> S-Adenosyl-L-homocysteine + H+ + Menaquinol 8 in the cytosol. S-adenosylmethione:2-demthylmenaquinole methyltransferase (menaquinone 8) (EC 2.1.1.163), no gene assigned.
- 2-Oxoglutarate + H+ + Isochorismate <-> 2-Succinyl-6-hydroxy-2,4-cyclohexadiene-1-carboxylate + CO2 + Pyruvate in the cytosol. 2 succinyl 6 hydroxy 2 4 cyclohexadiene 1 carboxylate synthase (EC 4.2.99.20, 2.2.1.9), no gene assigned.
- 2-Succinyl-6-hydroxy-2,4-cyclohexadiene-1-carboxylate -> H2O + o-Succinylbenzoate in the cytosol. O-succinylbenzoate-CoA synthase (EC 4.2.1.-), encoded by 1116224.3.1737.peg.
- ATP + CoA + o-Succinylbenzoate -> AMP + Diphosphate + O-Succinylbenzoyl-CoA in the cytosol. o-succinylbenzoate-CoA ligase (EC 6.2.1.26), encoded by 1116224.3.1738.peg.
- H+ + O-Succinylbenzoyl-CoA -> 1,4-Dihydroxy-2-naphthoyl-CoA + H2O in the cytosol. 1,4-dihydroxy-2-naphthoyl-CoA synthase, encoded by MQU_RS10495.
- 1,4-Dihydroxy-2-naphthoyl-CoA + H2O -> CoA + 1,4-Dihydroxy-2-naphthoate + H+ in the cytosol. 1,4-dihydroxy-2-naphthoyl-CoA hydrolase, encoded by 1116224.3.892.peg.
- O-Succinylbenzoyl-CoA -> CoA + 1,4-Dihydroxy-2-naphthoate in the cytosol. naphthoate synthase (EC 4.1.3.36), encoded by 1116224.3.991.peg.
- 4-hydroxybenzoate + Pyruvate <-> chorismate in the cytosol. 4-hydroxybenzoate:pyruvate ligase, reversible, no gene assigned.
- chorismate <-> Isochorismate in the cytosol. isochorismate synthase (EC 5.4.99.6), encoded by 1116224.3.988.peg.
- 2-Oxoglutarate + H+ + Isochorismate -> 2-Succinyl-5-enolpyruvyl-6-hydroxy-3-cyclohexene-1-carboxylate + CO2 in the cytosol. 2-succinyl-5-enolpyruvyl-6-hydroxy-3-cyclohexene-1-carboxylic-acid synthase (EC 2.2.1.9), encoded by 1116224.3.989.peg.
- 2-Succinyl-5-enolpyruvyl-6-hydroxy-3-cyclohexene-1-carboxylate -> 2-Succinyl-6-hydroxy-2,4-cyclohexadiene-1-carboxylate + Pyruvate in the cytosol. 2-succinyl-6-hydroxy-2,4-cyclohexadiene-1-carboxylate synthase (EC 4.2.99.20), encoded by 1116224.3.990.peg or 1116224.3.1282.peg.

Genes: 1116224.3.276.peg, 1116224.3.1419.peg, 1116224.3.987.peg, MQU_RS10495, 1116224.3.988.peg, 1116224.3.892.peg, 1116224.3.991.peg, 1116224.3.989.peg, 1116224.3.990.peg, 1116224.3.1282.peg, 1116224.3.1738.peg, 1116224.3.1737.peg